Squalene and cholesterol synthesis in Mycobacterium avium subsp paratuberculosis MAP4
Subsystem of AGORA2 Mycobacterium avium subsp paratuberculosis MAP4, a genome-scale metabolic model of Mycobacterium avium subsp paratuberculosis MAP4, version 2.01. It holds 4 reactions and 5 genes.
Reactions are grouped by the subsystem they have in other AGORA2 strains.

reaction | equation | compartment | EC | gene rule | PMID
DPMVDc: Diphosphomevalonate Decarboxylase, Cytosol | (R)-5-Diphosphomevalonate + ATP => ADP + Carbon dioxide + Isopentenyl diphosphate + hydrogenphosphate | cytoplasm | - | WP_003875263.1 | -
IPDDI: Isopentenyl-Diphosphate D-Isomerase | Isopentenyl diphosphate <=> Dimethylallyl diphosphate | cytoplasm | 5.3.3.2 | MAP4_RS03530 | -
FDPDPL: (2E,6E)-farnesyl-diphosphate diphosphate-lyase(alpha-farnesene-forming) | Farnesyl diphosphate <=> alpha-Farnesene + Diphosphate | cytoplasm | - | MAP4_RS13740 or WP_003877608.1 | -
MEVK1c: Mevalonate Kinase (ATP) Cytosol | ATP + (R)-mevalonate => (R)-5-phosphonatomevalonate(3-) + ADP + proton | cytoplasm | - | MAP4_RS14865 | -